TBhypo3219 (celawson87/reverseEcology): Glycolysis / Gluconeogenesis
Organism: an organism or community that the file does not name
13 reactions and 15 genes.
The model file names no subsystems; reactions are grouped by the subsystem or pathway that their identifiers have in BiGG, VMH, KEGG or MetaCyc, so a group may be only a fragment of its pathway.

reaction | equation | compartment | EC | gene rule | PMID
rxn00459_c: 2-Phospho-D-glycerate hydro-lyase | 2-Phospho-D-glycerate <-> H2O + Phosphoenolpyruvate | cytosol | 4.2.1.11 | TBhypo3219_CDS_1810 | -
rxn00148_c: ATP:pyruvate O2-phosphotransferase | ATP + Pyruvate <-> ADP + Phosphoenolpyruvate | cytosol | 2.7.1.40 | TBhypo3219_CDS_1702 | -
rxn00506_c: Acetaldehyde:NAD+ oxidoreductase | H2O + NAD + Acetaldehyde -> NADH + Acetate + 2 H+ | cytosol | 1.2.1.3, 1.2.1.5 | TBhypo3219_CDS_1243 or TBhypo3219_CDS_1244 | -
rxn00175_c: Acetate:CoA ligase (AMP-forming) | ATP + CoA + Acetate + H+ <-> PPi + AMP + Acetyl-CoA | cytosol | 6.2.1.1 | TBhypo3219_CDS_1268 | -
rxn00305_c: GTP:oxaloacetate carboxy-lyase (transphosphorylating) | Oxaloacetate + GTP + H+ -> CO2 + GDP + Phosphoenolpyruvate | cytosol | 4.1.1.32 | TBhypo3219_CDS_1327 | -
rxn00781_c: D-Glyceraldehyde-3-phosphate:NAD+ oxidoreductase(phosphorylating) | NAD + Phosphate + Glyceraldehyde3-phosphate <-> NADH + 1,3-Bisphospho-D-glycerate | cytosol | 1.2.1.12, 1.2.1.59 | TBhypo3219_CDS_2122 | -
rxn01100_c: ATP:3-phospho-D-glycerate 1-phosphotransferase | ATP + H+ + 3-Phosphoglycerate <-> ADP + 1,3-Bisphospho-D-glycerate | cytosol | 2.7.2.3 | TBhypo3219_CDS_2123 | -
rxn01106_c: 2-Phospho-D-glycerate 2,3-phosphomutase | 2-Phospho-D-glycerate <-> 3-Phosphoglycerate | cytosol | 5.4.2.1, 5.4.2.11, 5.4.2.12 | TBhypo3219_CDS_1381 | -
rxn01977_c: alpha-D-Glucose 6-phosphate ketol-isomerase | D-glucose-6-phosphate <-> beta-D-Glucose 6-phosphate | cytosol | 5.1.3.15, 5.3.1.9 | TBhypo3219_CDS_1276 | -
rxn02380_c: beta-D-Glucose 6-phosphate ketol-isomerase | beta-D-Glucose 6-phosphate <-> D-fructose-6-phosphate | cytosol | 5.3.1.9 | TBhypo3219_CDS_1276 | -
rxn00747_c: D-Glyceraldehyde-3-phosphate ketol-isomerase | Glyceraldehyde3-phosphate <-> Glycerone-phosphate | cytosol | 5.3.1.1 | TBhypo3219_CDS_2124 | -
rxn00011_c: pyruvate:thiamin diphosphate acetaldehydetransferase | Pyruvate + TPP + H+ -> CO2 + 2-Hydroxyethyl-ThPP | cytosol | 1.2.4.1, 2.2.1.6, 4.1.1.1 | (TBhypo3219_CDS_1757 and TBhypo3219_CDS_1758) or (TBhypo3219_CDS_1649 and TBhypo3219_CDS_1650) | -
rxn02342_c: 2-(alpha-Hydroxyethyl)thiamine diphosphate:lipoamide | Lipoamide + 2-Hydroxyethyl-ThPP <-> TPP + S-Acetyldihydrolipoamide | cytosol | 1.2.4.1 | TBhypo3219_CDS_1649 and TBhypo3219_CDS_1650 | -